# Metabolic pathways - Phycodurus eques (leafy seadragon) (part 7 of 13)
KEGG pathway pee01100
Organism: Phycodurus eques (leafy seadragon) (Eukaryotes > Animals > Fishes > other Teleostei)
The steps and any description are KEGG's general ones. This genome's genes are matched to them by orthology.

## Further reactions
  Acetate <=> Acetyl-CoA. ATP + Acetate + CoA <=> AMP + Diphosphate + Acetyl-CoA (R00235, EC 6.2.1.1). Catalysed by acetyl-CoA synthetase: acss2 (133412592), acss1 (133417438).
  2-Oxo-3-hydroxy-4-phosphobutanoate <=> O-Phospho-4-hydroxy-L-threonine. O-Phospho-4-hydroxy-L-threonine + 2-Oxoglutarate <=> 2-Oxo-3-hydroxy-4-phosphobutanoate + L-Glutamate (R05085, EC 2.6.1.52). Catalysed by phosphoserine aminotransferase: psat1.
  Pyridoxine phosphate <=> Pyridoxal phosphate. Pyridoxine phosphate + Oxygen <=> Hydrogen peroxide + Pyridoxal phosphate (R00278, EC 1.4.3.5). Catalysed by pyridoxamine 5'-phosphate oxidase: pnpo (133417950).
  Thiamin monophosphate <=> Thiamine. Thiamin monophosphate + H2O <=> Thiamine + Orthophosphate (R02135, EC 3.1.3.1, 3.1.3.2). Catalysed by alkaline phosphatase: alp3, 133406223, alpi.1, alpl; low molecular weight phosphotyrosine protein phosphatase: acp1 (133417300).
  Thiamine <=> Thiamin diphosphate. ATP + Thiamine <=> AMP + Thiamin diphosphate (R00619, EC 2.7.6.2). Catalysed by thiamine pyrophosphokinase: tpk1 (133396838).
  L-Tryptophan <=> Tryptamine. L-Tryptophan <=> Tryptamine + CO2 (R00685, EC 4.1.1.105, 4.1.1.28). Catalysed by aromatic-L-amino-acid/L-tryptophan decarboxylase: ddc.
  2-trans,6-trans-Farnesal <=> Farnesoic acid. 2-trans,6-trans-Farnesal + NAD+ + H2O <=> Farnesoic acid + NADH + H+ (R08146, EC 1.2.1.3). Catalysed by aldehyde dehydrogenase (NAD+): 133401125, 133405284, aldh16a1, aldh3a2b.
  L-Threonine <=> 2-Oxobutanoate. L-Threonine <=> 2-Oxobutanoate + Ammonia (R00996, EC 4.3.1.19). Catalysed by threonine dehydratase: 133409386.
  L-Cystathionine <=> L-Cysteine. L-Cystathionine + H2O <=> L-Cysteine + Ammonia + 2-Oxobutanoate (R01001, EC 4.4.1.1). Catalysed by cystathionine gamma-lyase: 133406225.
  L-Tyrosine <=> Tyramine. L-Tyrosine <=> Tyramine + CO2 (R00736, EC 4.1.1.28). Catalysed by aromatic-L-amino-acid/L-tryptophan decarboxylase: ddc.
  Ammonia <=> L-Glutamine. ATP + L-Glutamate + Ammonia <=> ADP + Orthophosphate + L-Glutamine (R00253, EC 6.3.1.2). Catalysed by glutamine synthetase: 133405913, 133411440, 133413957.
  (2R)-3-Sulfolactate <=> 3-Sulfopyruvate. (2R)-3-Sulfolactate + NAD+ <=> 3-Sulfopyruvate + NADH + H+ (R07136, EC 1.1.1.37). Catalysed by malate dehydrogenase: 133403968, mdh1ab; malate dehydrogenase: mdh2.
  N-Acetylornithine <=> L-Ornithine. N-Acetylornithine + H2O <=> Acetate + L-Ornithine (R00669, EC 3.5.1.14). Catalysed by aminoacylase: 133408646.
  L-Aspartate <=> beta-Alanine. L-Aspartate <=> beta-Alanine + CO2 (R00489, EC 4.1.1.15). Catalysed by glutamate decarboxylase: 133396447, 133410633, 133411295, gad3.
  Acetoacetate <=> (R)-3-Hydroxybutanoate. (R)-3-Hydroxybutanoate + NAD+ <=> Acetoacetate + NADH + H+ (R01361, EC 1.1.1.30). Catalysed by 3-hydroxybutyrate dehydrogenase: bdh1 (133396778).
  Spermine <=> 3-Aminopropanal. Spermine + Oxygen + H2O <=> Spermidine + 3-Aminopropanal + Hydrogen peroxide (R09076, EC 1.5.3.16). Catalysed by spermine oxidase: smox (133403942).
  3-Aminopropanal <=> beta-Alanine. 3-Aminopropanal + NAD+ + H2O <=> beta-Alanine + NADH + H+ (R00904, EC 1.2.1.3, 1.2.1.5). Catalysed by aldehyde dehydrogenase (NAD+): 133401125, 133405284, aldh16a1, aldh3a2b; aldehyde dehydrogenase (NAD(P)+): aldh3b4 (133400534); aldehyde dehydrogenase family 9 member A1: aldh9a1a.1, aldh9a1b; aldehyde dehydrogenase family 7 member A1: aldh7a1.
  dTDP-glucose <=> dTDP-4-oxo-6-deoxy-D-glucose. dTDP-glucose <=> dTDP-4-oxo-6-deoxy-D-glucose + H2O (R06513, EC 4.2.1.46). Catalysed by dTDP-glucose 4,6-dehydratase: 133412169.
  N-Acetyl-alpha-D-galactosamine 1-phosphate <=> UDP-N-acetyl-D-galactosamine. UTP + N-Acetyl-alpha-D-galactosamine 1-phosphate <=> Diphosphate + UDP-N-acetyl-D-galactosamine (R10183, EC 2.7.7.83). Catalysed by UDP-N-acetylglucosamine/UDP-N-acetylgalactosamine diphosphorylase: 133406134.
  Glycerone <=> Glycerone phosphate. ATP + Glycerone <=> ADP + Glycerone phosphate (R01011, EC 2.7.1.29). Catalysed by triose/dihydroxyacetone kinase / FAD-AMP lyase (cyclizing): tkfc (133397634).
  (S)-Malate <=> Pyruvate + CO2. (S)-Malate + NADP+ <=> Pyruvate + CO2 + NADPH + H+ (R00216, EC 1.1.1.40). Catalysed by malate dehydrogenase (oxaloacetate-decarboxylating)(NADP+): me1 (133401986), me3 (133410902).
  Sulfate <=> Adenylyl sulfate. ATP + Sulfate <=> Diphosphate + Adenylyl sulfate (R00529, EC 2.7.7.4). Catalysed by 3'-phosphoadenosine 5'-phosphosulfate synthase: papss1 (133404405), 133410123.
  Adenylyl sulfate <=> 3'-Phosphoadenylyl sulfate. ATP + Adenylyl sulfate <=> ADP + 3'-Phosphoadenylyl sulfate (R00509, EC 2.7.1.25). Catalysed by 3'-phosphoadenosine 5'-phosphosulfate synthase: papss1, 133410123.
  2,5-Dioxopentanoate <=> 2-Oxoglutarate. 2,5-Dioxopentanoate + NADP+ + H2O <=> 2-Oxoglutarate + NADPH + H+ (R00264, EC 1.2.1.3). Catalysed by aldehyde dehydrogenase (NAD+): 133401125, 133405284, aldh16a1, aldh3a2b.
  Phenylpyruvate <=> L-Phenylalanine. L-Phenylalanine + 2-Oxoglutarate <=> Phenylpyruvate + L-Glutamate (R00694, EC 2.6.1.1, 2.6.1.5). Catalysed by tyrosine aminotransferase: tat; aspartate aminotransferase, cytoplasmic: 133404425, got1; aspartate aminotransferase, mitochondrial: 133396154.
  L-Glutamate 5-semialdehyde <=> L-Glutamate. L-Glutamate 5-semialdehyde + NADP+ + H2O <=> L-Glutamate + NADPH + H+ (R13148, EC 1.2.1.88). Catalysed by 1-pyrroline-5-carboxylate dehydrogenase: aldh4a1 (133409157).
  D-Mannose 6-phosphate <=> 3-Deoxy-D-glycero-D-galacto-non-2-ulopyranosonate 9-phosphate. Phosphoenolpyruvate + D-Mannose 6-phosphate + H2O <=> 3-Deoxy-D-glycero-D-galacto-non-2-ulopyranosonate 9-phosphate + Orthophosphate (R11439, EC 2.5.1.132). Catalysed by sialic acid synthase: 133404376, 133404378.
  3-Deoxy-D-glycero-D-galacto-non-2-ulopyranosonate <=> CMP-3-deoxy-D-glycero-D-galacto-non-2-ulopyranosonate. CTP + 3-Deoxy-D-glycero-D-galacto-non-2-ulopyranosonate <=> Diphosphate + CMP-3-deoxy-D-glycero-D-galacto-non-2-ulopyranosonate (R11441, EC 2.7.7.92). Catalysed by N-acylneuraminate/3-deoxy-D-glycero-D-galacto-nononate cytidylyltransferase: cmasa.
  UDP-glucuronate <=> UDP-D-xylose. UDP-glucuronate <=> UDP-D-xylose + CO2 (R01384, EC 4.1.1.35). Catalysed by UDP-glucuronate decarboxylase: uxs1 (133410540).
  N-Acetyl-D-glucosamine <=> N-Acetyl-D-glucosamine 6-phosphate. ATP + N-Acetyl-D-glucosamine <=> ADP + N-Acetyl-D-glucosamine 6-phosphate (R01201, EC 2.7.1.59). Catalysed by N-acetylglucosamine kinase: nagk (133397546).
  L-Ornithine <=> Putrescine. L-Ornithine <=> Putrescine + CO2 (R00670, EC 4.1.1.17). Catalysed by ornithine decarboxylase: odc1 (133412994).
  Lc3Cer <=> Paragloboside. UDP-D-galactose + Lc3Cer <=> UDP + Paragloboside (R05977, EC 2.4.1.275, 2.4.1.-). Catalysed by beta-1,4-galactosyltransferase 1: 133396625, b4galt1l; beta-1,4-galactosyltransferase 2: b4galt2; beta-1,4-galactosyltransferase 3: si:dkey-199f5.8, 133410069, b4galt3; beta-1,4-galactosyltransferase 4: b4galt4 (133416413).
  Hexadecanoic acid <=> Palmitoyl-CoA. ATP + Hexadecanoic acid + CoA <=> AMP + Palmitoyl-CoA + Diphosphate (R01280, EC 6.2.1.3). Catalysed by long-chain-fatty-acid---CoA ligase: acsl2 (133400028), acsl1a (133403613), acsl3a (133405473), acsl4a (133407308), 133407655, acsl3b (133411396), acsl6 (133415697), acsl5 (133417747); long-chain-fatty-acid---CoA ligase: 133400109, acsbg2 (133406523).
  Ubiquinone + NADH + H+ => Ubiquinol + NAD+. Ubiquinone + NADH + H+ + 4 H+ <=> Ubiquinol + NAD+ + 4 H+ (R11945, EC 7.1.1.2). Catalysed by NADH dehydrogenase (ubiquinone) Fe-S protein 1: ndufs1 (133411042); NADH dehydrogenase (ubiquinone) Fe-S protein 2: ndufs2 (133397718); NADH dehydrogenase (ubiquinone) Fe-S protein 3: ndufs3 (133395348); NADH dehydrogenase (ubiquinone) Fe-S protein 7: ndufs7 (133406768); NADH dehydrogenase (ubiquinone) Fe-S protein 8: ndufs8b (133407884); NADH dehydrogenase (ubiquinone) flavoprotein 1: ndufv1 (133395627), 133401940; NADH dehydrogenase (ubiquinone) flavoprotein 2: ndufv2 (133412081).
  Ubiquinone + Succinate <=> Ubiquinol + Fumarate (R13223, EC 1.3.5.1). Catalysed by succinate dehydrogenase (ubiquinone) flavoprotein subunit: sdha; succinate dehydrogenase (ubiquinone) iron-sulfur subunit: 133399720, sdhb.
  D-Ribose 5-phosphate <=> 5-Phospho-alpha-D-ribose 1-diphosphate. ATP + D-Ribose 5-phosphate <=> AMP + 5-Phospho-alpha-D-ribose 1-diphosphate (R01049, EC 2.7.6.1). Catalysed by ribose-phosphate pyrophosphokinase: prps1b (133407662), 133412410.
  (Glc)3 (GlcNAc)2 (Man)9 (PP-Dol)1 + Protein asparagine <=> Dolichyl diphosphate + (Glc)3 (GlcNAc)2 (Man)9 (Asn)1. Protein asparagine + G00008 <=> Dolichyl diphosphate + G00009 (R05976, EC 2.4.99.18). Catalysed by dolichyl-diphosphooligosaccharide---protein glycosyltransferase subunit 4: ost4 (133416898); dolichyl-diphosphooligosaccharide---protein glycosyltransferase: stt3b (133395915), stt3a (133416206); dolichyl-diphosphooligosaccharide---protein glycosyltransferase subunit 1 (ribophorin I): rpn1 (133409096); dolichyl-diphosphooligosaccharide---protein glycosyltransferase subunit 2 (ribophorin II): rpn2 (133409115); dolichyl-diphosphooligosaccharide---protein glycosyltransferase subunit DAD1/OST2: dad1 (133411699); dolichyl-diphosphooligosaccharide---protein glycosyltransferase subunit DDOST/WBP1: ddost (133398065).
  ADP + Orthophosphate <=> ATP + H2O. ATP + H2O <=> ADP + Orthophosphate (R00086, EC 3.6.1.15, 3.6.1.5, 3.6.1.-). Catalysed by adenosinetriphosphatase: 133413920; apyrase: entpd3 (133402018), entpd1 (133417901); nucleoside-triphosphatase: ntpcr (133409810).
  Malonyl-[acyl-carrier protein] + Hexadecanoyl-[acp] <=> 3-Oxostearoyl-[acp]. Hexadecanoyl-[acp] + Malonyl-[acyl-carrier protein] <=> 3-Oxostearoyl-[acp] + Acyl-carrier protein + CO2 (R07762, EC 2.3.1.179, 2.3.1.199). Catalysed by 3-oxoacyl-[acyl-carrier-protein] synthase II: oxsm; elongation of very long chain fatty acids protein 6: 133403827, elovl6 (133408003).
  Octanoyl-[acp] <=> Octanoic acid. Octanoyl-[acp] + H2O <=> Acyl-carrier protein + Octanoic acid (R08157, EC 3.1.2.21). Catalysed by medium-chain acyl-[acyl-carrier-protein] hydrolase: olah.
  Decanoyl-[acp] <=> Decanoic acid. Decanoyl-[acp] + H2O <=> Acyl-carrier protein + Decanoic acid (R08158, EC 3.1.2.21). Catalysed by medium-chain acyl-[acyl-carrier-protein] hydrolase: olah.
  Tetradecanoyl-[acp] <=> Tetradecanoic acid. Tetradecanoyl-[acp] + H2O <=> Acyl-carrier protein + Tetradecanoic acid (R08159, EC 3.1.2.14). Catalysed by fatty acid synthase, animal type: fasn.
  Hexadecanoyl-[acp] <=> Hexadecanoic acid. Hexadecanoyl-[acp] + H2O <=> Acyl-carrier protein + Hexadecanoic acid (R01706, EC 2.3.1.85). Catalysed by fatty acid synthase, animal type: fasn.
  Hexadecanoic acid <=> Palmitoyl-CoA. Palmitoyl-CoA + H2O <=> CoA + Hexadecanoic acid (R01274, EC 3.1.2.2, 3.1.2.22). Catalysed by acyl-coenzyme A thioesterase 1/2/4: 133402686, 133411525, acot20 (133416996); palmitoyl-protein thioesterase: ppt2b (133395444), ppt1 (133396008), 133402139; acyl-coenzyme A thioesterase 7: acot7 (133405335).
  Palmitoyl-CoA + Retinol <=> CoA + Retinyl palmitate (R02367, EC 2.3.1.76). Catalysed by diacylglycerol O-acyltransferase 1: dgat1a, 133401651.
  Links Retinyl palmitate and Hexadecanoic acid + Retinol. Retinyl palmitate + H2O <=> Retinol + Hexadecanoic acid (R02368, EC 3.1.1.-). Catalysed by patatin-like phospholipase domain-containing protein 4: pnpla4 (133405921).
  Retinol <=> Retinal. Retinol + NAD+ <=> Retinal + NADH + H+ (R02124, EC 1.1.1.1, 1.1.1.105). Catalysed by S-(hydroxymethyl)glutathione dehydrogenase / alcohol dehydrogenase: 133407505, 133412586; all-trans-retinol dehydrogenase (NAD+): 133411655; dehydrogenase/reductase SDR family member 7C: 133415096, dhrs7cb (133418100).
  Retinal <=> beta-Carotene. beta-Carotene + Oxygen <=> 2 Retinal (R00032, EC 1.13.11.63). Catalysed by beta-carotene 15,15'-dioxygenase: bco1 (133396435), bco1l (133411219).
  Retinal <=> Retinoate. Retinal + NAD+ + H2O <=> Retinoate + NADH + H+ (R02123, EC 1.2.1.36). Catalysed by retinal dehydrogenase: aldh1a2 (133416465).
  Retinoate <=> all-trans-4-Hydroxyretinoic acid. Retinoate + [Reduced NADPH---hemoprotein reductase] + Oxygen <=> all-trans-4-Hydroxyretinoic acid + [Oxidized NADPH---hemoprotein reductase] + H2O (R08392, EC 1.14.14.1, 1.14.14.-). Catalysed by cytochrome P450 family 3 subfamily A: 133404349, 133409441, 133413303; cytochrome P450 family 26 subfamily A: cyp26a1 (133417828); cytochrome P450 family 26 subfamily B: cyp26b1 (133397635); cytochrome P450 family 26 subfamily C: cyp26c1 (133409620).
  Retinal <=> Retinoate. Retinal + Oxygen + H2O <=> Retinoate + Hydrogen peroxide (R02125, EC 1.2.3.1). Catalysed by aldehyde oxidase: aox6 (133402660).
  Links Retinol and Retinyl ester. Acyl-CoA + Retinol <=> CoA + Retinyl ester (R02366, EC 2.3.1.76). Catalysed by diacylglycerol O-acyltransferase 1: dgat1a, 133401651.
  Links Retinyl ester and 11-cis-Retinol. Retinyl ester + H2O <=> 11-cis-Retinol + Fatty acid (R08388, EC 3.1.1.64). Catalysed by retinoid isomerohydrolase / lutein isomerase: 133406167, rpe65a (133412052).
  11-cis-Retinol <=> 11-cis-Retinyl palmitate. Palmitoyl-CoA + 11-cis-Retinol <=> CoA + 11-cis-Retinyl palmitate (R08381, EC 2.3.1.76). Catalysed by diacylglycerol O-acyltransferase 1: dgat1a, 133401651.
  11-cis-Retinol <=> 11-cis-Retinyl palmitate. Palmitoylphosphatidylcholine + 11-cis-Retinol <=> 11-cis-Retinyl palmitate + 2-Acyl-sn-glycero-3-phosphocholine (R08389, EC 2.3.1.135). Catalysed by phosphatidylcholine-retinol O-acyltransferase: 133398105, 133404151, 133404187.
  Retinol <=> Retinal. Retinol + NADP+ <=> Retinal + NADPH + H+ (R08379, EC 1.1.1.300, 1.1.1.-). Catalysed by short-chain dehydrogenase/reductase 3: dhrs3b (133409052); dehydrogenase/reductase SDR family member 4: dhrs4 (133397715); retinol dehydrogenase 8: 133403624, zgc:109982 (133405858), rdh8a (133414587); retinol dehydrogenase 10: rdh10a (133396675), 133408689, rdh20 (133408789); retinol dehydrogenase 12: rdh12l (133396555), si:dkey-73n8.3 (133396836), zgc:112332 (133396837), si:ch211-107o10.3 (133397370), crdhl (133413018), rdh12 (133413223); retinol dehydrogenase 13: 133417853.
  Links Retinol and Retinyl ester. Phosphatidylcholine + Retinol <=> 2-Acyl-sn-glycero-3-phosphocholine + Retinyl ester (R08387, EC 2.3.1.135). Catalysed by phosphatidylcholine-retinol O-acyltransferase: 133398105, 133404151, 133404187.
  CoA <=> Acyl-carrier protein. CoA + Apo-[acyl-carrier protein] <=> Adenosine 3',5'-bisphosphate + Acyl-carrier protein (R01625, EC 2.7.8.-). Catalysed by 4'-phosphopantetheinyl transferase: aasdhppt (133404997).
  Pantetheine 4'-phosphate <=> Dephospho-CoA. Dephospho-CoA + H2O <=> Pantetheine 4'-phosphate + AMP (R03036, EC 3.6.1.9). Catalysed by ectonucleotide pyrophosphatase/phosphodiesterase family member 1/3: 133395464, enpp1 (133417218).
  Acetyl-CoA <=> Malonyl-CoA. Malonyl-CoA <=> Acetyl-CoA + CO2 (R00233, EC 4.1.1.9). Catalysed by malonyl-CoA decarboxylase: mlycd (133402507).
  Malonyl-CoA <=> Very-long-chain 3-oxoacyl-CoA. Very-long-chain acyl-CoA + Malonyl-CoA <=> Very-long-chain 3-oxoacyl-CoA + CO2 + CoA (R10825, EC 2.3.1.199). Catalysed by elongation of very long chain fatty acids protein 6: 133403827, elovl6; elongation of very long chain fatty acids protein 5: elovl5 (133409447); elongation of very long chain fatty acids protein 1: elovl1b (133406048), elovl1a (133412043); elongation of very long chain fatty acids protein 4: elovl4a (133401226), elovl8b (133405838), 133411607, 133411866, 133416997; elongation of very long chain fatty acids protein 7: elovl7a (133399898).
  Acetoacetyl-CoA <=> Acetoacetate. Succinyl-CoA + Acetoacetate <=> Succinate + Acetoacetyl-CoA (R00410, EC 2.8.3.5). Catalysed by 3-oxoacid CoA-transferase: oxct1a (133400565).
  Acetoacetyl-CoA <=> Acetoacetate. ATP + Acetoacetate + CoA <=> AMP + Diphosphate + Acetoacetyl-CoA (R01357, EC 6.2.1.16). Catalysed by acetoacetyl-CoA synthetase: aacs (133400279).
  Cholesterol <=> Cholesterol sulfate. Cholesterol + 3'-Phosphoadenylyl sulfate <=> Cholesterol sulfate + Adenosine 3',5'-bisphosphate (R08977, EC 2.8.2.2). Catalysed by alcohol sulfotransferase: sult2st3 (133401211), 133417730.
  Cholesterol <=> 7-Dehydrocholesterol. Cholesterol + Oxygen + NADH + H+ <=> 7-Dehydrocholesterol + NAD+ + 2 H2O (R11007, EC 1.14.19.21). Catalysed by cholesterol 7-desaturase: zgc:92275 (133414054).
  Cholesterol <=> 7-Dehydrocholesterol. Cholesterol + Oxygen + NADPH + H+ <=> 7-Dehydrocholesterol + NADP+ + 2 H2O (R11008, EC 1.14.19.21). Catalysed by cholesterol 7-desaturase: zgc:92275.
  3alpha,7alpha-Dihydroxy-5beta-cholestane <=> 3alpha,7alpha,12alpha-Trihydroxy-5beta-cholestane. 3alpha,7alpha-Dihydroxy-5beta-cholestane + [Reduced NADPH---hemoprotein reductase] + Oxygen <=> 3alpha,7alpha,12alpha-Trihydroxy-5beta-cholestane + [Oxidized NADPH---hemoprotein reductase] + H2O (R07204, EC 1.14.14.139). Catalysed by sterol 12-alpha-hydroxylase: 133411474.
  Episterol <=> 5,7,24(28)-Ergostatrienol. Episterol + 2 Ferrocytochrome b5 + Oxygen + 2 H+ <=> 5,7,24(28)-Ergostatrienol + 2 Ferricytochrome b5 + 2 H2O (R07505). Catalysed by Delta7-sterol 5-desaturase: 133402484, 133416198.
  24-Methylenecholesterol <=> 24-epi-Campesterol. 24-Methylenecholesterol + NADPH + H+ <=> 24-epi-Campesterol + NADP+ (R11096, EC 1.3.1.-). Catalysed by Delta24-sterol reductase: dhcr24.
  Carnosine <=> beta-Alanyl-N(pi)-methyl-L-histidine. S-Adenosyl-L-methionine + Carnosine <=> S-Adenosyl-L-homocysteine + beta-Alanyl-N(pi)-methyl-L-histidine (R02144, EC 2.1.1.22). Catalysed by carnosine N-methyltransferase: carnmt1 (133400508).
  beta-Alanine <=> Carnosine. Carnosine + H2O <=> beta-Alanine + L-Histidine (R01166, EC 3.4.13.18). Catalysed by cytosolic nonspecific dipeptidase: cndp2 (133395847).
  3-Oxopropanoate <=> beta-Alanine. beta-Alanine + 2-Oxoglutarate <=> 3-Oxopropanoate + L-Glutamate (R00908, EC 2.6.1.19). Catalysed by 4-aminobutyrate aminotransferase / (S)-3-amino-2-methylpropionate transaminase: abat.
  Propanoyl-CoA <=> (S)-Methylmalonyl-CoA. (S)-Methylmalonyl-CoA <=> Propanoyl-CoA + CO2 (R00923, EC 4.1.1.-). Catalysed by ethylmalonyl-CoA/methylmalonyl-CoA decarboxylase: echdc1 (133402011).
  Methylmalonate <=> (R)-Methylmalonyl-CoA. Methylmalonate + CoA + ATP <=> (R)-Methylmalonyl-CoA + AMP + Diphosphate (R03383, EC 6.2.1.-). Catalysed by malonyl-CoA/methylmalonyl-CoA synthetase: acsf3 (133415828).
  Propanoyl-CoA <=> 2-Methylacetoacetyl-CoA. Propanoyl-CoA + Acetyl-CoA <=> CoA + 2-Methylacetoacetyl-CoA (R00927, EC 2.3.1.16). Catalysed by acetyl-CoA acyltransferase 2: acaa2; acetyl-CoA acyltransferase: hadhb; acetyl-CoA acyltransferase 1: acaa1.
  Propanoyl-CoA <=> Enzyme N6-(S-propyldihydrolipoyl)lysine. Propanoyl-CoA + Enzyme N6-(dihydrolipoyl)lysine <=> CoA + Enzyme N6-(S-propyldihydrolipoyl)lysine (R10998, EC 2.3.1.168). Catalysed by 2-oxoisovalerate dehydrogenase E2 component (dihydrolipoyl transacylase): dbt.
  2,5-Dichloro-4-oxohex-2-enedioate <=> 2,5-Dichloro-carboxymethylenebut-2-en-4-olide. 2,5-Dichloro-carboxymethylenebut-2-en-4-olide + H2O <=> 2,5-Dichloro-4-oxohex-2-enedioate (R06835, EC 3.1.1.45). Catalysed by carboxymethylenebutenolidase: cmbl (133396639).
  L-Glutamate <=> L-Glutamine. L-Glutamine + H2O <=> L-Glutamate + Ammonia (R00256, EC 3.5.1.2, 6.3.5.5). Catalysed by glutaminase: glsa (133402587), glsb (133411055), gls2a (133416915); carbamoyl-phosphate synthase / aspartate carbamoyltransferase / dihydroorotase: cad.
  2-Oxoglutaramate <=> 2-Oxoglutarate. 2-Oxoglutaramate + H2O <=> 2-Oxoglutarate + Ammonia (R00269, EC 3.5.1.3). Catalysed by omega-amidase: nit2 (133406286).
  L-Glutamate <=> (S)-1-Pyrroline-5-carboxylate. (S)-1-Pyrroline-5-carboxylate + NAD+ + 2 H2O <=> L-Glutamate + NADH + H+ (R00707, EC 1.2.1.88). Catalysed by 1-pyrroline-5-carboxylate dehydrogenase: aldh4a1.
  2-Oxoglutarate <=> L-Glutamate. L-Glutamate + NAD+ + H2O <=> 2-Oxoglutarate + Ammonia + NADH + H+ (R00243, EC 1.4.1.3). Catalysed by glutamate dehydrogenase (NAD(P)+): 133409450, glud1b.
  Glycine + 2-Oxoglutarate <=> Glyoxylate + L-Glutamate. Glycine + H2O + Oxygen <=> Glyoxylate + Ammonia + Hydrogen peroxide (R00366, EC 1.4.3.3). Catalysed by D-amino-acid oxidase: 133399779.
  Glyoxylate <=> Glycolate. Glycolate + NADP+ <=> Glyoxylate + NADPH + H+ (R00465, EC 1.1.1.79). Catalysed by glyoxylate/hydroxypyruvate reductase: grhprb, grhpra.
  Glyoxylate <=> (4R)-4-Hydroxy-2-oxoglutarate. (4R)-4-Hydroxy-2-oxoglutarate <=> Pyruvate + Glyoxylate (R00471, EC 4.1.3.16). Catalysed by 4-hydroxy-2-oxoglutarate aldolase: hoga1 (133403755).
  (4R)-4-Hydroxy-2-oxoglutarate <=> L-erythro-4-Hydroxyglutamate. L-erythro-4-Hydroxyglutamate + 2-Oxoglutarate <=> (4R)-4-Hydroxy-2-oxoglutarate + L-Glutamate (R05052, EC 2.6.1.1). Catalysed by aspartate aminotransferase, cytoplasmic: 133404425, got1; aspartate aminotransferase, mitochondrial: 133396154.
  L-erythro-4-Hydroxyglutamate <=> L-1-Pyrroline-3-hydroxy-5-carboxylate. L-1-Pyrroline-3-hydroxy-5-carboxylate + NAD+ + 2 H2O <=> L-erythro-4-Hydroxyglutamate + NADH + H+ (R04444, EC 1.2.1.88). Catalysed by 1-pyrroline-5-carboxylate dehydrogenase: aldh4a1.
  L-erythro-4-Hydroxyglutamate <=> L-1-Pyrroline-3-hydroxy-5-carboxylate. L-1-Pyrroline-3-hydroxy-5-carboxylate + NADP+ + 2 H2O <=> L-erythro-4-Hydroxyglutamate + NADPH + H+ (R04445, EC 1.2.1.88). Catalysed by 1-pyrroline-5-carboxylate dehydrogenase: aldh4a1.
  L-erythro-4-Hydroxyglutamate <=> L-4-Hydroxyglutamate semialdehyde. L-erythro-4-Hydroxyglutamate + NADH + H+ <=> L-4-Hydroxyglutamate semialdehyde + NAD+ + H2O (R05051, EC 1.2.1.88). Catalysed by 1-pyrroline-5-carboxylate dehydrogenase: aldh4a1.
  L-Serine + Glyoxylate <=> Glycine + Hydroxypyruvate. L-Serine + Pyruvate <=> Hydroxypyruvate + L-Alanine (R00585, EC 2.6.1.51). Catalysed by alanine-glyoxylate transaminase / serine-glyoxylate transaminase / serine-pyruvate transaminase: agxta, agxtb.
  Pyridoxine <=> Pyridoxine phosphate. ATP + Pyridoxine <=> ADP + Pyridoxine phosphate (R01909, EC 2.7.1.35). Catalysed by pyridoxine kinase: pdxkb (133409522), 133410940.
  Pyridoxine <=> Pyridoxine phosphate. Pyridoxine + Orthophosphate <=> Pyridoxine phosphate + H2O (R01911, EC 3.1.3.74). Catalysed by pyridoxal phosphatase: pdxp (133399940); pyridoxal phosphate phosphatase PHOSPHO2: phospho2 (133398503).
  Glycine <=> L-2-Amino-3-oxobutanoic acid. Acetyl-CoA + Glycine <=> CoA + L-2-Amino-3-oxobutanoic acid (R00371, EC 2.3.1.29). Catalysed by glycine C-acetyltransferase: gcat (133415389).
  Glycine <=> L-Threonine. L-Threonine <=> Glycine + Acetaldehyde (R00751, EC 4.1.2.48). Catalysed by threonine aldolase: tha1 (133418045).
  L-Threonine <=> L-2-Amino-3-oxobutanoic acid. L-Threonine + NAD+ <=> L-2-Amino-3-oxobutanoic acid + NADH + H+ (R01465, EC 1.1.1.103). Catalysed by threonine 3-dehydrogenase: tdh2 (133412862), tdh (133417183).
  L-Aspartate <=> N-Acetyl-L-aspartate. Acetyl-CoA + L-Aspartate <=> CoA + N-Acetyl-L-aspartate (R00487, EC 2.3.1.17). Catalysed by aspartate N-acetyltransferase: aspnat (133398060), 133404030.
  L-Aspartate <=> N-Acetyl-L-aspartate. N-Acetyl-L-aspartate + H2O <=> Acetate + L-Aspartate (R00488, EC 3.5.1.15). Catalysed by aspartoacylase: aspa (133415599).
  D-Aspartate <=> Oxaloacetate. D-Aspartate + H2O + Oxygen <=> Oxaloacetate + Ammonia + Hydrogen peroxide (R00359, EC 1.4.3.1). Catalysed by D-aspartate oxidase: ddo (133412511).
  Acetate <=> Acetyl adenylate. ATP + Acetate <=> Diphosphate + Acetyl adenylate (R00316, EC 6.2.1.1). Catalysed by acetyl-CoA synthetase: acss2, acss1.
  Acetyl adenylate <=> Acetyl-CoA. Acetyl adenylate + CoA <=> AMP + Acetyl-CoA (R00236, EC 6.2.1.1). Catalysed by acetyl-CoA synthetase: acss2, acss1.
  Acetaldehyde <=> Acetate. Acetaldehyde + NAD+ + H2O <=> Acetate + NADH + H+ (R00710, EC 1.2.1.3). Catalysed by aldehyde dehydrogenase (NAD+): 133401125, 133405284, aldh16a1, aldh3a2b; aldehyde dehydrogenase family 9 member A1: aldh9a1a.1, aldh9a1b; aldehyde dehydrogenase family 7 member A1: aldh7a1.
  Acetaldehyde <=> Acetate. Acetaldehyde + NADP+ + H2O <=> Acetate + NADPH + H+ (R00711, EC 1.2.1.5). Catalysed by aldehyde dehydrogenase (NAD(P)+): aldh3b4.
  Pyruvate <=> (R)-Lactate. (R)-Lactate + 2 Ferricytochrome c <=> Pyruvate + 2 Ferrocytochrome c + 2 H+ (R00197, EC 1.1.2.4). Catalysed by D-lactate dehydrogenase (cytochrome): ldhd (133402947).
  Acetyl phosphate <=> Acetate. Acetyl phosphate + H2O <=> Acetate + Orthophosphate (R00317, EC 3.6.1.7). Catalysed by acylphosphatase: 133410053, acyp1 (133412688).
  Pyruvate <=> Acetyl-CoA. Pyruvate + CoA + NAD+ <=> Acetyl-CoA + CO2 + NADH + H+ (R00209, EC 1.2.1.104). Catalysed by pyruvate dehydrogenase E1 component subunit alpha: pdha1b (133396673), pdha1a (133416323); pyruvate dehydrogenase E1 component subunit beta: pdhb (133409130); dihydrolipoyl dehydrogenase: dldh; pyruvate dehydrogenase E2 component (dihydrolipoyllysine-residue acetyltransferase): dlat (133415733).
  Pyruvate <=> (S)-Lactate. (S)-Lactate + NAD+ <=> Pyruvate + NADH + H+ (R00703, EC 1.1.1.27). Catalysed by L-lactate dehydrogenase: ldhba (133397127), ldha (133403098).
  Pyruvate <=> L-Cysteine. L-Cysteine + H2O <=> Hydrogen sulfide + Pyruvate + Ammonia (R00782, EC 4.4.1.1, 4.4.1.13). Catalysed by kynurenine---oxoglutarate transaminase / cysteine-S-conjugate beta-lyase / glutamine---phenylpyruvate transaminase: 133406094, 133406551; cystathionine gamma-lyase: 133406225.
  L-Cystine <=> Thiocysteine. L-Cystine + H2O <=> Pyruvate + Ammonia + Thiocysteine (R02408, EC 4.4.1.1, 4.4.1.13). Catalysed by kynurenine---oxoglutarate transaminase / cysteine-S-conjugate beta-lyase / glutamine---phenylpyruvate transaminase: 133406094, 133406551; cystathionine gamma-lyase: 133406225.
  L-Cysteate <=> 3-Sulfopyruvate. L-Cysteate + 2-Oxoglutarate <=> 3-Sulfopyruvate + L-Glutamate (R02433, EC 2.6.1.1). Catalysed by aspartate aminotransferase, cytoplasmic: 133404425, got1; aspartate aminotransferase, mitochondrial: 133396154.
  Pyruvate <=> Mercaptopyruvate. Mercaptopyruvate + Thioredoxin <=> Hydrogen sulfide + Pyruvate + Thioredoxin disulfide (R03105, EC 2.8.1.2). Catalysed by thiosulfate/3-mercaptopyruvate sulfurtransferase: 133404434, 133415251, 133415252.
  Mercaptopyruvate <=> L-Cysteine. L-Cysteine + 2-Oxoglutarate <=> Mercaptopyruvate + L-Glutamate (R00895, EC 2.6.1.3). Catalysed by cysteine transaminase: zgc:110843 (133407639).
  3-Sulfinylpyruvate <=> 3-Sulfino-L-alanine. 3-Sulfino-L-alanine + 2-Oxoglutarate <=> 3-Sulfinylpyruvate + L-Glutamate (R02619, EC 2.6.1.1). Catalysed by aspartate aminotransferase, cytoplasmic: 133404425, got1; aspartate aminotransferase, mitochondrial: 133396154.
  3-Sulfino-L-alanine <=> L-Cysteine. L-Cysteine + Oxygen <=> 3-Sulfino-L-alanine (R00893, EC 1.13.11.20). Catalysed by cysteine dioxygenase: cdo1 (133400586).
  L-Cysteine + [Enzyme]-cysteine <=> [Enzyme]-S-sulfanylcysteine. [Enzyme]-cysteine + L-Cysteine <=> [Enzyme]-S-sulfanylcysteine + L-Alanine (R07460, EC 2.8.1.7). Catalysed by cysteine desulfurase: nfs1 (133408305).
  3-Sulfino-L-alanine <=> Hypotaurine. 3-Sulfino-L-alanine <=> Hypotaurine + CO2 (R02466, EC 4.1.1.15). Catalysed by glutamate decarboxylase: 133396447, 133410633, 133411295, gad3.
  Taurine <=> L-Cysteate. L-Cysteate <=> Taurine + CO2 (R01682, EC 4.1.1.15). Catalysed by glutamate decarboxylase: 133396447, 133410633, 133411295, gad3.
  Hypotaurine <=> Taurine. Hypotaurine + NADPH + H+ + Oxygen <=> Taurine + NADP+ + H2O (R12959, EC 1.8.1.-). Catalysed by dimethylaniline monooxygenase (N-oxide forming) / hypotaurine monooxygenase: 133406136, 133406680.
  Mercaptopyruvate <=> L-Cysteine. L-Cysteine + 2-Oxoglutarate <=> Mercaptopyruvate + Glutamate (R00896, EC 2.6.1.1). Catalysed by aspartate aminotransferase, cytoplasmic: 133404425, got1; aspartate aminotransferase, mitochondrial: 133396154.
  Phosphoenolpyruvate <=> Pyruvate. Nucleoside triphosphate + Pyruvate <=> NDP + Phosphoenolpyruvate (R02320, EC 2.7.1.40). Catalysed by pyruvate kinase: pkma, pklr, 133402450.
  Oxaloacetate <=> L-Aspartate. L-Aspartate + H2O + Oxygen <=> Oxaloacetate + Ammonia + Hydrogen peroxide (R00357, EC 1.4.3.2). Catalysed by L-amino-acid oxidase: il4i1.
  2-Oxoglutarate <=> Succinyl-CoA. 2-Oxoglutarate + CoA + NAD+ <=> Succinyl-CoA + CO2 + NADH + H+ (R08549, EC 1.2.1.105). Catalysed by 2-oxoglutarate dehydrogenase E1 component: ogdha, ogdhl, ogdhb; dihydrolipoyl dehydrogenase: dldh; 2-oxoglutarate dehydrogenase E2 component (dihydrolipoamide succinyltransferase): dlst.
  D-Glutamate <=> D-Glutamine. D-Glutamine + H2O <=> D-Glutamate + Ammonia (R01579, EC 3.5.1.2). Catalysed by glutaminase: glsa, glsb, gls2a.
  D-Glutamate <=> 5-Oxo-D-proline. D-Glutamate <=> 5-Oxo-D-proline + H2O (R01583, EC 4.2.1.48). Catalysed by D-glutamate cyclase: dglucy (133412837).
  trans,trans-Farnesyl diphosphate <=> Squalene. 2 trans,trans-Farnesyl diphosphate + NADPH + H+ <=> Squalene + 2 Diphosphate + NADP+ (R06223, EC 2.5.1.21). Catalysed by farnesyl-diphosphate farnesyltransferase: fdft1.
  Lanosterol <=> 4,4-Dimethyl-5alpha-cholesta-8,14,24-trien-3beta-ol. Lanosterol + 6 Reduced ferredoxin + 6 H+ + 3 Oxygen <=> 4,4-Dimethyl-5alpha-cholesta-8,14,24-trien-3beta-ol + Formate + 6 Oxidized ferredoxin + 4 H2O (R12323, EC 1.14.15.36). Catalysed by sterol 14alpha-demethylase: cyp51a1.
  Zymosterol <=> 5alpha-Cholesta-7,24-dien-3beta-ol (R04804, EC 5.3.3.5). Catalysed by cholestenol Delta-isomerase: ebp.
  Desmosterol <=> Cholesterol. Cholesterol + NADP+ <=> Desmosterol + H+ + NADPH (R01457, EC 1.3.1.72). Catalysed by Delta24-sterol reductase: dhcr24.
